UMP biosynthesis II in Streptococcus equinus
Subsystem of Generated by homology with MetaCyc database (JunGeng/Microbiota-D3), a genome-scale metabolic model of Streptococcus equinus. It holds 6 reactions and 7 genes.

reaction | equation | compartment | EC | gene rule | PMID
DIHYDROOROT-RXN: dihydroorotase;dihydrooratase | (S)-dihydroorotate + H2O <-> N-carbamoyl-L-aspartate + H+ | system | 3.5.2.3 | ACN0NP_RS08855 | -
ASPCARBTRANS-RXN: aspartate carbamoyltransferase;aspartate transcarbamylase | carbamoyl phosphate + L-aspartate <-> N-carbamoyl-L-aspartate + H+ + phosphate | system | 2.1.3.2 | WP_021142522.1 | -
RXN-9929: dihydroorotate dehydrogenase | (S)-dihydroorotate + fumarate -> orotate + succinate | system | 1.3.98.1 | WP_045798133.1 | -
OROPRIBTRANS-RXN: orotate phosphoribosyltransferase | orotidine 5'-phosphate + diphosphate <-> orotate + 5-phospho-alpha-D-ribose 1-diphosphate | system | 2.4.2.10 | WP_045797994.1 | -
CARBPSYN-RXN: carbamoyl phosphate synthase;carbamoyl-phosphate synthetase;carbamoyl phosphate synthetase;glutamine-dependent carbamoyl-phosphate synthase;carbamoyl-phosphate synthase (glutamine-hydrolysing) | 2 ATP + L-glutamine + hydrogencarbonate + H2O -> 2 ADP + carbamoyl phosphate + L-glutamate + 2 H+ + phosphate | system | 6.3.5.5 | ACN0NP_RS00925 or WP_045797803.1 | -
OROTPDECARB-RXN: orotidine-5'-phosphate decarboxylase;orotidine 5'-phosphate decarboxylase | orotidine 5'-phosphate + H+ -> CO2 + UMP | system | 4.1.1.23 | WP_045797996.1 | -